Path2Models BMID000000140959: Histidine metabolism
Organism: Francisella philomiragia subsp. philomiragia (strain ATCC 25017)
12 reactions and 10 genes.
The model assigns no subsystems; reactions are grouped by the KEGG pathway of their KEGG reaction, so a group may be only a fragment of its pathway. Arrows are two-way because the pipeline did not curate directions.

1. 1-(5-phospho-D-ribosyl)-ATP:diphosphate phospho-alpha-D-ribosyl-transferase, EC 2.4.2.17
   ATP + 5-phosphoribosyl diphosphate <=> diphosphate(3-) + 1-(5-phospho-D-ribosyl)-ATP  (intracellular)
   Genes: Fphi_0069
   KEGG R01071

2. Phosphoribosyl-ATP pyrophosphohydrolase, EC 3.6.1.31
   H(+) + diphosphate(3-) + 1-(5-phosphoribosyl)-5'-AMP <=> 1-(5-phospho-D-ribosyl)-ATP + H2O  (intracellular)
   Genes: Fphi_0062
   KEGG R04035

3. 5-Amino-2-oxopentanoate:2-oxoglutarate aminotransferase, EC 2.6.1.9
   3-(imidazol-4-yl)-2-oxopropyl phosphate(2-) + L-glutamate <=> L-histidinol phosphate(1-) + 2-oxoglutarate  (intracellular)
   Genes: Fphi_0067
   KEGG R03243

4. L-Histidinol-phosphate phosphohydrolase, EC 3.1.3.15
   L-histidinol(1+) + phosphate <=> L-histidinol phosphate(1-) + H2O  (intracellular)
   Genes: Fphi_0066
   KEGG R03013

5. D-erythro-1-(Imidazol-4-yl)glycerol 3-phosphate hydro-lyase, EC 4.2.1.19
   3-(imidazol-4-yl)-2-oxopropyl phosphate(2-) + H2O <=> D-erythro-1-(imidazol-4-yl)glycerol 3-phosphate(2-)  (intracellular)
   Genes: Fphi_0066
   KEGG R03457

6. R04558, EC 2.4.2.-, 4.1.3.-
   H(+) + D-erythro-1-(imidazol-4-yl)glycerol 3-phosphate(2-) + 5-amino-1-(5-phospho-D-ribosyl)imidazole-4-carboxamide(2-) + L-glutamate <=> 5-[(5-phospho-1-deoxy-D-ribulos-1-ylimino)methylamino]-1-(5-phospho-D-ribosyl)imidazole-4-carboxamide + L-glutamine zwitterion  (intracellular)
   Genes: Fphi_0063 or Fphi_0065
   KEGG R04558

7. N-(5'-Phospho-D-ribosylformimino)-5-amino-1- (5''-phospho-D-ribosyl)-4-imidazolecarboxamide ketol-isomerase, EC 5.3.1.16
   1-(5-phospho-D-ribosyl)-5-[(5-phospho-D-ribosylamino)methylideneamino]imidazole-4-carboxamide(4-) <=> 5-[(5-phospho-1-deoxy-D-ribulos-1-ylimino)methylamino]-1-(5-phospho-D-ribosyl)imidazole-4-carboxamide  (intracellular)
   Genes: Fphi_0064
   KEGG R04640

8. 1-(5-phospho-D-ribosyl)-AMP 1,6-hydrolase, EC 3.5.4.19
   1-(5-phospho-D-ribosyl)-5-[(5-phospho-D-ribosylamino)methylideneamino]imidazole-4-carboxamide(4-) <=> 1-(5-phosphoribosyl)-5'-AMP + H2O  (intracellular)
   Genes: Fphi_0062
   KEGG R04037

9. S-adenosyl-L-methionine:L-histidine N-methyltransferase, EC 2.1.1.-
   H(+) + S-adenosyl-L-homocysteine + N(pros)-methyl-L-histidine <=> L-histidine zwitterion + S-adenosyl-L-methionine  (intracellular)
   Genes: Fphi_0022
   KEGG R01159

10. L-histidinal:NAD+ oxidoreductase, EC 1.1.1.23
   H2O + L-histidinal + NAD(+) <=> 2 H(+) + NADH(2-) + L-histidine zwitterion  (intracellular)
   Genes: Fphi_0068
   KEGG R01163

11. Imidazole acetaldehyde:NAD+ oxidoreductase, EC 1.2.1.3
   2 H(+) + NADH(2-) + imidazole-4-acetate <=> imidazole-4-acetaldehyde + H2O + NAD(+)  (intracellular)
   Genes: Fphi_1636
   KEGG R04065

12. L-Histidinol:NAD+ oxidoreductase, EC 1.1.1.23
   H(+) + NADH(2-) + L-histidinal <=> L-histidinol(1+) + NAD(+)  (intracellular)
   Genes: Fphi_0068
   KEGG R03012

Genes: Fphi_1636, Fphi_0069, Fphi_0068, Fphi_0066, Fphi_0067, Fphi_0064, Fphi_0062, Fphi_0063, Fphi_0065, Fphi_0022